PlantCoreMetabolism v1.3.0 (ljs1002/Cannell-et-al-Marchantia-carbon-conversion-efficiency): proline biosynthesis I
Organism: an organism or community that the file does not name
5 reactions.

1. GLUTKIN-RXN:Glutamate 5-kinase (GLUTKIN_RXN_c), EC 2.7.2.11
   L-Glutamate + 0.65 ATP + 0.35 aATP => 0.5 aADP + 0.91 L-GLUTAMATE-5-P + 0.76 H+ + 0.09 aL-GLUTAMATE-5-P_c + 0.5 ADP  (cytoplasm)

2. SPONTPRO-RXN:NIL (SPONTPRO_RXN_m)
   L GLUTAMATE GAMMA SEMIALDEHYDE <=> H+ + H2O + L-DELTA-PYRROLINE_5-CARBOXYLATE  (mitochondrion)

3. SPONTPRO-RXN:NIL (SPONTPRO_RXN_c)
   L-GLUTAMATE-GAMMA-SEMIALDEHYDE_c <=> L-DELTA1-PYRROLINE-5-CARBOXYLATE_c + H2O  (cytoplasm)

4. PYRROLINECARBREDUCT-RXN:Pyrroline-5-carboxylate reductase (PYRROLINECARBREDUCT_RXN_NAD_c), EC 1.5.1.2
   H+ + L-DELTA1-PYRROLINE-5-CARBOXYLATE_c + NADH => L-Proline + NAD  (cytoplasm)

5. PYRROLINECARBREDUCT-RXN:Pyrroline-5-carboxylate reductase (PYRROLINECARBREDUCT_RXN_NADP_c), EC 1.5.1.2
   L-DELTA1-PYRROLINE-5-CARBOXYLATE_c + NADPH + H+ => L-Proline + NADP  (cytoplasm)